Cardiolipin Biosynthesis CL(20:3(11Z,14Z,17Z)/16:1(9Z)/20:5(5Z,8Z,11Z,14Z,17Z)/22:6(4Z,7Z,10Z,13Z,16Z,19Z)) (SMP0316289)

Organism: Mus musculus
Category: Metabolite Pathway / Metabolic

Description
Cardiolipin (CL) is an important component of the inner mitochondrial membrane where it constitutes about 20% of the total lipid composition. It is essential for the optimal function of numerous enzymes that are involved in mitochondrial energy metabolism (Wikipedia). Cardiolipin biosynthesis occurs mainly in the mitochondria, but there also exists an alternative synthesis route for CDP-diacylglycerol that takes place in the endoplasmic reticulum. This second route may supplement this pathway. All membrane-localized enzymes are coloured dark green in the image. First, dihydroxyacetone phosphate (or glycerone phosphate) from glycolysis is used by the cytosolic enzyme glycerol-3-phosphate dehydrogenase [NAD(+)] to synthesize sn-glycerol 3-phosphate. Second, the mitochondrial outer membrane enzyme glycerol-3-phosphate acyltransferase esterifies an acyl-group to the sn-1 position of sn-glycerol 3-phosphate to form 1-acyl-sn-glycerol 3-phosphate (lysophosphatidic acid or LPA). Third, the enzyme 1-acyl-sn-glycerol-3-phosphate acyltransferase converts LPA into phosphatidic acid (PA or 1,2-diacyl-sn-glycerol 3-phosphate) by esterifying an acyl-group to the sn-2 position of the glycerol backbone. PA is then transferred to the inner mitochondrial membrane to continue cardiolipin synthesis. Fourth, magnesium-dependent phosphatidate cytidylyltransferase catalyzes the conversion of PA into CDP-diacylglycerol. Fifth, CDP-diacylglycerol--glycerol-3-phosphate 3-phosphatidyltransferase synthesizes phosphatidylglycerophosphate (PGP). Sixth, phosphatidylglycerophosphatase and protein-tyrosine phosphatase dephosphorylates PGP to form phosphatidylglycerol (PG). Last, cardiolipin synthase catalyzes the synthesis of cardiolipin by transferring a phosphatidyl group from a second CDP-diacylglycerol to PG. It requires a divalent metal cation cofactor.

Proteins
Glycerol-3-phosphate dehydrogenase [NAD(+)], cytoplasmic (Gpd1, P13707); Glycerol-3-phosphate dehydrogenase [NAD(+)], cytoplasmic (Gpd1, Q5DTS5); 1-Acyl-sn-glycerol-3-phosphate acyltransferase epsilon (Agpat5, Q9D1E8); 1-acyl-sn-glycerol-3-phosphate acyltransferase epsilon (Agpat5, Q8CGN6); Phosphatidate cytidylyltransferase 2 (Cds2, Q99L43); Phosphatidate cytidylyltransferase 2 (Cds2, Q6NSU1); CDP-diacylglycerol--glycerol-3-phosphate 3-phosphatidyltransferase, mitochondrial (Pgs1, Q8BHF7); CDP-diacylglycerol--glycerol-3-phosphate 3-phosphatidyltransferase, mitochondrial (Pgs1, Q8R4R7); Phosphatidylglycerophosphatase and protein-tyrosine phosphatase 1 (Ptpmt1, Q66GT5); Phosphatidylglycerophosphatase and protein-tyrosine phosphatase 1 (Ptpmt1, Q9D622); Glycerol-3-phosphate acyltransferase; Cardiolipin synthase

Genes in the diagram
Gpam, Crls1

Metabolites
Coenzyme A; Cytidine monophosphate; Cytidine triphosphate; Dihydroxyacetone phosphate; Eicosatrienoyl-CoA; Glycerol 3-phosphate; Hydrogen Ion; NAD; NADH; Palmitoleyl-CoA; PG(16:0/16:0); Phosphate; Pyrophosphate; Water

Reactions among these elements
1. Dihydroxyacetone phosphate + NADH => Glycerol 3-phosphate + NAD; catalyst: Glycerol-3-phosphate dehydrogenase [NAD(+)], cytoplasmic (Gpd1)

References
PMID 3027100, PMID 3755721, PMID 3015943, PMID 1721057, PMID 16682971, PMID 16141072